Nicotinate and nicotinamide metabolism - Cellulomonas sp. JZ18
KEGG pathway cej00760
Organism: Cellulomonas sp. JZ18 (Prokaryotes > Bacteria > Actinomycetota > Cellulomonas)
The steps and any description are KEGG's general ones. This genome's genes are matched to them by orthology.
Only part of this genome's gene assignments is listed here.
Class: Metabolism > Metabolism of cofactors and vitamins

[NAD biosynthesis, aspartate => quinolinate => NAD (module M00115, partly present)]
(1) L-Aspartate => Iminoaspartate. Reaction R00481 or R07410 or R07407.
(2) Iminoaspartate => Quinolinate. Quinolinate + 2 H2O + Orthophosphate <=> Iminoaspartate + Glycerone phosphate (R04292, EC 2.5.1.72). Catalysed by quinolinate synthase: nadA (GC089_07570).
(3) Quinolinate => Nicotinate D-ribonucleotide. Nicotinate D-ribonucleotide + Diphosphate + CO2 <=> Quinolinate + 5-Phospho-alpha-D-ribose 1-diphosphate (R03348, EC 2.4.2.19). Catalysed by nicotinate-nucleotide pyrophosphorylase (carboxylating): nadC (GC089_15660).
(4) Nicotinate D-ribonucleotide <=> Deamino-NAD+. ATP + Nicotinate D-ribonucleotide <=> Diphosphate + Deamino-NAD+ (R03005, EC 2.7.7.18). Catalysed by nicotinate-nucleotide adenylyltransferase: GC089_06480.
(5) Deamino-NAD+ => NAD+. Reaction R00189 or R00257.

[Further reactions]
- Succinate semialdehyde => Succinate. Succinate semialdehyde + NAD+ + H2O <=> Succinate + NADH + H+ (R00713, EC 1.2.1.16). Catalysed by succinate-semialdehyde dehydrogenase / glutarate-semialdehyde dehydrogenase: GC089_10910.
- Succinate semialdehyde => Succinate. Succinate semialdehyde + NADP+ + H2O <=> Succinate + NADPH + H+ (R00714, EC 1.2.1.16, 1.2.1.79). Catalysed by succinate-semialdehyde dehydrogenase / glutarate-semialdehyde dehydrogenase: GC089_10910.
- Nicotinate D-ribonucleotide => Nicotinate D-ribonucleoside. Nicotinate D-ribonucleotide + H2O <=> Nicotinate D-ribonucleoside + Orthophosphate (R03346, EC 3.1.3.5). Catalysed by 5'-nucleotidase: GC089_00705; 5'-nucleotidase: GC089_02830; 5'/3'-nucleotidase: GC089_03355.
- Deamino-NAD+ => Nicotinate D-ribonucleotide. Deamino-NAD+ + H2O <=> AMP + Nicotinate D-ribonucleotide (R03004, EC 3.6.1.22). Catalysed by NAD+ diphosphatase: nudC (GC089_05415).
- NAD+ => Nicotinamide D-ribonucleotide. NAD+ + H2O <=> AMP + Nicotinamide D-ribonucleotide (R00103, EC 3.6.1.22). Catalysed by NAD+ diphosphatase: nudC.
- Nicotinamide D-ribonucleotide <=> NAD+. ATP + Nicotinamide D-ribonucleotide <=> Diphosphate + NAD+ (R00137, EC 2.7.7.18). Catalysed by nicotinate-nucleotide adenylyltransferase: GC089_06480.
- Nicotinamide D-ribonucleotide => Nicotinamide-beta-riboside. Nicotinamide D-ribonucleotide + H2O <=> Nicotinamide-beta-riboside + Orthophosphate (R02323, EC 3.1.3.5). Catalysed by 5'-nucleotidase: GC089_00705; 5'-nucleotidase: GC089_02830; 5'/3'-nucleotidase: GC089_03355.
